metaCycRxns (SysBioChalmers/RAVEN): globo-series glycosphingolipids biosynthesis
Organism: an organism or community that the file does not name
8 reactions.

1. UDPglucose:N-acylsphingosine D-glucosyltransferase, EC 2.4.1.80
   UDP-glucose + Ceramide => Glucocerebroside + H+ + UDP

2. 1-4 galactosyltransferase, EC 2.4.1.274
   UDP-D-galactopyranose + Glucocerebroside => Lactosyl-Ceramides + H+ + UDP
   Evidence: PMID 1551920, 3099851, 9593693

3. Galbeta1-4Glcbeta1-Cer alpha1,4-galactosyltransferase, EC 2.4.1.228
   UDP-D-galactopyranose + Lactosyl-Ceramides => Trihexosylceramide + H+ + UDP

4. UDP-N-Acetyl-D-galactosamine:D-galactosyl-1,4-D-galactosyl-1,4--D-, EC 2.4.1.79
   UDP-GalNAc + Trihexosylceramide => Globoside + H+ + UDP

5. UDP-N-acetyl-D-galactosamine:N-acetyl-D-galactosaminyl-1,3-D-, EC 2.4.1.88
   UDP-GalNAc + Globoside => Forssman hapten + H+ + UDP

6. RXN-18298
   UDP-D-galactopyranose + Globoside => H+ + IV3GalGbOse4Cer + UDP
   Evidence: PMID 1551920, 3099851, 9593693

7. RXN-18300
   GDP-L-Fuc + IV3GalGbOse4Cer => GDP + globo H + H+

8. RXN-18299, EC 2.4.99.4
   CMP-N-acetylneuraminate + IV3GalGbOse4Cer => CMP + H+ + SSEA4